One subsystem of Escherichia coli W3110 (ModelSEED/ProjectNotebooks), a genome-scale metabolic model of Escherichia coli str. K-12 substr. W3110: 7 reactions and 5 genes.
The model file names no subsystems; reactions are grouped by the subsystem or pathway that their identifiers have in BiGG, VMH, KEGG or MetaCyc, so a group may be only a fragment of its pathway.

- NADP + 5-Methyltetrahydrofolate <-> NADPH + 5-10-Methylenetetrahydrofolate + H+ in the cytosol. 5-methyltetrahydrofolate:NADP+ oxidoreductase (EC 1.5.1.20), encoded by peg_3204.
- NADP + 5-10-Methylenetetrahydrofolate <-> NADPH + 5-10-Methenyltetrahydrofolate in the cytosol. 5,10-methylenetetrahydrofolate:NADP+ oxidoreductase (EC 1.5.1.5), encoded by peg_512.
- H2O + 5-10-Methenyltetrahydrofolate <-> H+ + 10-Formyltetrahydrofolate in the cytosol. 5,10-Methenyltetrahydrofolate 5-hydrolase(decyclizing) (EC 3.5.4.9), encoded by peg_512.
- NAD + 5-Methyltetrahydrofolate <-> NADH + 5-10-Methylenetetrahydrofolate + H+ in the cytosol. 5-methyltetrahydrofolate:NAD+ oxidoreductase (EC 1.5.1.20), encoded by peg_3204.
- ATP + 5-Formyltetrahydrofolate -> Phosphate + 5-10-Methenyltetrahydrofolate + ADP in the cytosol. 5-Formyltetrahydrofolate cyclo-ligase (ADP-forming) (EC 6.3.3.2), encoded by peg_2806.
- NADP + Tetrahydrofolate <-> NADPH + Dihydrofolate + H+ in the cytosol. 5,6,7,8-Tetrahydrofolate:NADP+ oxidoreductase (EC 1.5.1.3), encoded by peg_1563 or peg_48.
- NADP + Dihydrofolate <-> NADPH + H+ + Folate in the cytosol. Dihydrofolate:NADP+ oxidoreductase (EC 1.5.1.3), encoded by peg_1563 or peg_48.

Genes: peg_3204, peg_512, peg_2806, peg_1563, peg_48

Subsystem: One carbon pool by folate